Phenylalanine metabolism in Anaeromassilibacillus sp. An250 (metagenomic species pangenome msp_1356)
Subsystem of Gut microbiome atlas model msp_1356, a genome-scale metabolic model of Anaeromassilibacillus sp. An250 (metagenomic species pangenome msp_1356). It holds 6 reactions.
The model file names no subsystems; reactions are grouped by the subsystem or pathway that their identifiers have in BiGG, VMH, KEGG or MetaCyc, so a group may be only a fragment of its pathway.

reaction | equation | compartment | EC | gene rule | PMID
rxn00171: acetaldehyde:NAD+ oxidoreductase (CoA-acetylating) | NAD + CoA + Acetaldehyde → NADH + Acetyl-CoA + H+ | cytosol | 1.2.1.10 | - | -
rxn00493: L-Phenylalanine:2-oxoglutarate aminotransferase | 2-Oxoglutarate + L-Phenylalanine ⇌ L-Glutamate + Phenylpyruvate | cytosol | 2.6.1.1, 2.6.1.1, 2.6.1.9, 2.6.1.5, 2.6.1.57, 2.6.1.58, 2.6.1.9 | - | -
rxn00540: 4-hydroxy-2-oxopentanoate pyruvate-lyase | Pyruvate + Acetaldehyde ⇌ 4-Hydroxy-2-oxovalerate | cytosol | 4.1.3.39 | - | -
rxn01004: Phenylpyruvate keto-enol-isomerase | enol-Phenylpyruvate → Phenylpyruvate | cytosol | 5.3.2.1 | - | -
rxn01842: Phenylacetate:CoA ligase | ATP + CoA + PACT → PPi + AMP + Phenylacetyl-CoA | cytosol | 6.2.1.30 | - | -
rxn04750: (S)-3-hydroxyacyl-CoA:NAD+ oxidoreductase | NADH + H+ + 3-Oxoadipyl-CoA → NAD + (3S)-3-Hydroxyadipyl-CoA | cytosol | 1.1.1.35 | - | -